Nitrogen cycle - Rhizobium leguminosarum bv. trifolii WSM1325
KEGG pathway rlg01310
Organism: Rhizobium leguminosarum bv. trifolii WSM1325 (Prokaryotes > Bacteria > Alphaproteobacteria > Rhizobium)
Genes are placed on KEGG's reference pathway by orthology. The organism may not use every step.
Class: Pathway map

This map is essentially the same as map00910 Nitrogen metabolism, but an emphasis here is how chemical compounds are transformed as a biogeochemical cycle and how different microorganisms are involved in specific transformation processes represented by KEGG module M numbers. They include: nitrogen fixation of converting atmospheric nitrogen to ammonia by diazotrophs, such as Rhizobium and Klebsiella, nitrification or oxidation of ammonia to nitrite and nitrate by denitrifying bacteria, such as Nitrosospira, denitrification or reduction of nitrate ultimately to molecular nitrogen by denitrifying bacteria, such as Pseudomonas, dissimilatory nitrate reduction from nitrate to ammonia by many bacteria including Enterobacteria, and annamox or anaerobic ammonium oxidation for conversion of nitrite and ammonium ion directly to molecular nitrogen by certain Planctomycetota. In the nitrogen cycle, eukaryotes are involved only in the energy-consuming assimilatory nitrate reduction. More details of organism groups responsible for each transformation step can be viewed from Taxonomy mapping.

Assimilatory nitrate reduction, nitrate => ammonia (module M00531, complete in this genome):
(1) Nitrate => Nitrite. Nitrite + Acceptor + H2O <=> Nitrate + Reduced acceptor (R00798, EC 1.7.99.-). Catalysed by assimilatory nitrate reductase catalytic subunit: Rleg_1627.
(2) Nitrite => Ammonia. Ammonia + 3 NAD+ + 2 H2O <=> Nitrite + 3 NADH + 3 H+ (R00787, EC 1.7.1.4). Catalysed by nitrite reductase [NAD(P)H] small subunit: Rleg_1628; nitrite reductase [NAD(P)H] large subunit: Rleg_1629. Alternatively: Ammonia + 3 NADP+ + 2 H2O <=> Nitrite + 3 NADPH + 3 H+ (R00789, EC 1.7.1.4). Catalysed by nitrite reductase [NAD(P)H] small subunit: Rleg_1628; nitrite reductase [NAD(P)H] large subunit: Rleg_1629.

Further reactions:
Nitrogen => Ammonia. 16 ATP + Nitrogen + 8 Reduced ferredoxin + 8 H+ + 16 H2O <=> 16 Orthophosphate + 16 ADP + 8 Oxidized ferredoxin + 2 Ammonia + Hydrogen (R05185, EC 1.18.6.1). Catalysed by nitrogenase molybdenum-iron protein alpha chain: Rleg_4931; nitrogenase iron protein NifH: Rleg_4930; nitrogenase molybdenum-iron protein beta chain: Rleg_4932.

Modules complete in this genome:
Assimilatory nitrate reduction, nitrate => ammonia (M00531)
Nitrogen fixation, nitrogen => ammonia (M00175)
